Lactobacillus reuteri strain KLR1004 (Tjmoutinho/Lactobacillus), a genome-scale metabolic model of Limosilactobacillus reuteri: subsystems with one or two reactions
The model file names no subsystems; reactions are grouped by the subsystem or pathway that their identifiers have in BiGG, VMH, KEGG or MetaCyc, so a group may be only a fragment of its pathway.

S-adenosyl-L-methionine cycle I
1. S-ribosylhomocysteine lyase (rxn05958_c), EC 4.4.1.21
   S-Ribosylhomocysteine => Homocysteine + 4-5-dihydroxy-2-3-pentanedione  (cytosol)
   Genes: 1598_._295_._peg_._1937

Methane metabolism
1. ATP:D-fructose-6-phosphate 1-phosphotransferase (rxn00545_c), EC 2.7.1.11
   ATP + D-fructose-6-phosphate <=> ADP + H+ + D-fructose-1,6-bisphosphate  (cytosol)
   Genes: 1598_._295_._peg_._313 or 1598_._295_._peg_._862
2. D-fructose-1,6-bisphosphate D-glyceraldehyde-3-phosphate-lyase (glycerone-phosphate-forming) (rxn00786_c), EC 4.1.2.13
   D-fructose-1,6-bisphosphate <=> Glycerone-phosphate + Glyceraldehyde3-phosphate  (cytosol)
   Genes: 1598_._295_._peg_._128

Citrate cycle (TCA cycle)
1. acetyl-CoA:oxaloacetate C-acetyltransferase [(pro-S)-carboxymethyl-forming, ADP-phosphorylating] (rxn00257_c), EC 2.3.3.8
   ATP + CoA + Citrate <=> ADP + Phosphate + Acetyl-CoA + Oxaloacetate  (cytosol)
   Genes: 1598_._295_._peg_._1510 or 1598_._295_._peg_._1528 or 1598_._295_._peg_._1529 or 1598_._295_._peg_._1782 or 1598_._295_._peg_._2280 or 1598_._295_._peg_._2287 or 1598_._295_._peg_._618
2. (S)-malate hydro-lyase (fumarate-forming) (rxn00799_c), EC 4.2.1.2
   L-Malate <=> H2O + Fumarate  (cytosol)
   Genes: 1598_._295_._peg_._1113

Ethylbenzene degradation
1. 2-Hydroxy-6-oxo-octa-2,4-dienoate acylhydrolase (rxn03667_c), EC 3.7.1.-
   H2O + 2-Hydroxy-6-oxo-octa-2,4-dienoate <=> H+ + Propionate + Oxopent-4-enoate  (cytosol)
   Genes: 1598_._295_._peg_._1687

(aminomethyl)phosphonate degradation
1. diphosphate phosphohydrolase (rxn00001_c), EC 3.6.1.1
   H2O + PPi => 2 Phosphate + H+  (cytosol)
   Genes: 1598_._295_._peg_._1858

Vitamin B6 metabolism
1. D-erythrose 4-phosphate:NAD+ oxidoreductase (rxn01331_c), EC 1.2.1.72
   H2O + NAD + D-Erythrose4-phosphate => NADH + 2 H+ + 4-Phosphoerythronate  (cytosol)
   Genes: 1598_._295_._peg_._211
2. Pyridoxal 5-phosphate synthase (rxn05144_c)
   L-Glutamine + Glyceraldehyde3-phosphate + D-Ribulose5-phosphate => 3 H2O + Phosphate + Pyridoxal phosphate + L-Glutamate + H+  (cytosol)

Phenylalanine, tyrosine and tryptophan biosynthesis
1. (1S,2R)-1-C-(indol-3-yl)glycerol 3-phosphate D-glyceraldehyde-3-phosphate-lyase (rxn01682_c), EC 4.1.2.8, 4.2.1.20
   Indoleglycerol phosphate <=> Glyceraldehyde3-phosphate + indol  (cytosol)
   Genes: 1598_._295_._peg_._1673
2. L-serine hydro-lyase (adding indole; L-tryptophan-forming) (rxn00474_c), EC 4.2.1.122, 4.2.1.20
   L-Serine + indol => H2O + L-Tryptophan  (cytosol)
   Genes: 1598_._295_._peg_._1673

Phosphonate and phosphinate metabolism
1. CTP:ethanolamine-phosphate cytidylyltransferase (rxn02961_c), EC 2.7.7.14
   CTP + Ciliatine <=> PPi + H+ + CMPciliatine  (cytosol)
   Genes: 1598_._295_._peg_._918

Ascorbate and aldarate metabolism
1. galactarate hydro-lyase (5-dehydro-4-deoxy-D-glucarate-forming) (rxn03887_c), EC 4.2.1.42
   D-Mucic acid => H2O + 5-Dehydro-4-deoxy-D-glucarate  (cytosol)
   Genes: 1598_._295_._peg_._30
2. rxn07493 (rxn07493_c), EC 2.7.7.-, 2.7.7.69
   Phosphate + H+ + GDP-L-galactose <=> GDP + L-Galactose 1-phosphate  (cytosol)
   Genes: 1598_._295_._peg_._1876

Taurine and hypotaurine metabolism
1. ATP:acetate phosphotransferase (rxn00225_c), EC 2.7.2.1, 2.7.2.15
   ATP + Acetate <=> ADP + Acetylphosphate  (cytosol)
   Genes: 1598_._295_._peg_._1704 or 1598_._295_._peg_._271
2. acetyl-CoA:phosphate acetyltransferase (rxn00173_c), EC 2.3.1.8
   Phosphate + Acetyl-CoA <=> CoA + Acetylphosphate  (cytosol)
   Genes: 1598_._295_._peg_._81

pyruvate fermentation to opines
1. N-(D-1-carboxyethyl)-beta-alanine:NAD+ oxidoreductase (beta-alanine-forming) (rxn00655_c), EC 1.5.1.26
   H2O + NAD + beta-Alanopine <=> NADH + Pyruvate + H+ + beta-Alanine  (cytosol)
   Genes: 1598_._295_._peg_._1873

L-proline biosynthesis II (from arginine)
1. L-Citrulline N5-carbamoyldihydrolase (rxn00465_c), EC 3.5.1.20
   H2O + 2 H+ + Citrulline <=> CO2 + NH3 + Ornithine  (cytosol)
   Genes: 1598_._295_._peg_._1912

Steroid biosynthesis
1. rxn07312 (rxn07312_c), EC 2.1.1.41
   S-Adenosyl-L-methionine + Cycloartenol <=> S-Adenosyl-homocysteine + H+ + 24-Methylenecycloartanol  (cytosol)
   Genes: 1598_._295_._peg_._1874
2. S-Adenosyl-L-methionine:zymosterol C-methyltransferase (rxn03063_c), EC 2.1.1.41
   S-Adenosyl-L-methionine + Zymosterol <=> S-Adenosyl-homocysteine + H+ + Fecosterol  (cytosol)
   Genes: 1598_._295_._peg_._1874

fructan biosynthesis
1. sucrose:sucrose 1'-beta-D-fructosyltransferase (rxn00012_c), EC 2.4.1.99
   2 Sucrose <=> D-Glucose + 1F-beta-D-Fructosylsucrose  (cytosol)
   Genes: 1598_._295_._peg_._2217 or 1598_._295_._peg_._380

glycerol degradation I
1. glycerol transport in/out via diffusion reversible (rxn05581_c)
   Glycerol [cytosol] <=> Glycerol [extracellular]
   Genes: 1598_._295_._peg_._1723

citrate lyase activation
1. ATP:3'-dephospho-CoA 5-triphosphoribosyltransferase (rxn09320_c), EC 2.4.2.52, 2.7.8.25
   ATP + Dephospho-CoA <=> Adenine + 2'-(5''-triphosphoribosyl)-3'-dephospho-CoA  (cytosol)
   Genes: 1598_._295_._peg_._1035

Clavulanic acid biosynthesis
1. rxn03762 (rxn03762_c), EC 2.5.1.66
   L-Arginine + Glyceraldehyde3-phosphate <=> Phosphate + H+ + L-N2-(2-Carboxyethyl)arginine  (cytosol)
   Genes: 1598_._295_._peg_._1628 or 1598_._295_._peg_._474

Carbon fixation in photosynthetic organisms
1. Sedoheptulose 1,7-bisphosphate D-glyceraldehyde-3-phosphate-lyase (rxn01334_c), EC 4.1.2.-, 4.1.2.13
   Sedoheptulose 1,7-bisphosphate <=> Glycerone-phosphate + D-Erythrose4-phosphate  (cytosol)
   Genes: 1598_._295_._peg_._128
2. D-fructose-6-phosphate D-erythrose-4-phosphate-lyase (adding phosphate; acetyl-phosphate-forming) (rxn00548_c), EC 4.1.2.22
   Phosphate + D-fructose-6-phosphate => H2O + Acetylphosphate + D-Erythrose4-phosphate  (cytosol)
   Genes: 1598_._295_._peg_._493

Aminobenzoate degradation
1. Acylamide aminohydrolase (rxn03869_c), EC 3.5.1.4
   H2O + Benzamide => NH3 + Benzoate  (cytosol)
   Genes: 1598_._295_._peg_._1298
2. rxn07622 (rxn07622_c), EC 3.7.1.-
   H2O + Dihydrophloroglucinol <=> H+ + 3-Hydroxy-5-oxohexanoate  (cytosol)
   Genes: 1598_._295_._peg_._1687

acetyl-CoA fermentation to butanoate II
1. (S)-3-Hydroxybutanoyl-CoA:NADP+ oxidoreductase (rxn03861_c), EC 1.1.1.157, 1.1.1.36
   NADP + 3-Hydroxybutanoyl-CoA <=> NADPH + 2 H+ + Acetoacetyl-CoA  (cytosol)
   Genes: 1598_._295_._peg_._2043

Synthesis and degradation of ketone bodies
1. acetyl-CoA:acetoacetyl-CoA C-acetyltransferase (thioester-hydrolysing, carboxymethyl-forming) (rxn01454_c), EC 2.3.3.10, 4.1.3.5
   H2O + Acetyl-CoA + Acetoacetyl-CoA => CoA + H+ + HMG-CoA  (cytosol)
   Genes: 1598_._295_._peg_._1444

1,3-propanediol biosynthesis (engineered)
1. D-glucose transport in via proton symport (rxn05573_c)
   D-Glucose [extracellular] + H+ [extracellular] <=> D-Glucose [cytosol] + H+ [cytosol]
   Genes: 1598_._295_._peg_._73

Ether lipid metabolism
1. rxn07261 (rxn07261_c), EC 2.7.8.1
   CMP + 2 H+ + Plasmenylethanolamine <=> CDPethanolamine + 1-Alkenyl-2-acylglycerol  (cytosol)
   Genes: 1598_._295_._peg_._2012
2. CDPethanolamine:1-alkyl-2-acylglycerol ethanolaminephosphotransferase (rxn07100_c), EC 2.7.8.1
   CDPethanolamine + 1-Alkyl-2-acylglycerol <=> CMP + 2 H+ + 1-Alkyl-2-acylglycerophosphoethanolamine  (cytosol)
   Genes: 1598_._295_._peg_._2012

Lipoic acid metabolism
1. ATP:lipoate adenylyltransferase (rxn07584_c), EC 2.7.7.63
   ATP + Lipoate <=> PPi + Lipoyl-AMP  (cytosol)
   Genes: 1598_._295_._peg_._500

Tyrosine metabolism
1. S-Adenosyl-L-methionine:tyramine N-methyltransferase (rxn01717_c), EC 2.1.1.27
   S-Adenosyl-L-methionine + Tyramine <=> S-Adenosyl-homocysteine + H+ + N-Methyltyramine  (cytosol)
   Genes: 1598_._295_._peg_._1690
2. 3,4-Dihydroxyphenylethyleneglycol:NAD+ oxidoreductase (rxn03333_c), EC 1.1.1.1
   NAD + 3,4-Dihydroxyphenylethyleneglycol <=> NADH + H+ + 3,4-Dihydroxymandelaldehyde  (cytosol)
   Genes: 1598_._295_._peg_._1117 or 1598_._295_._peg_._316 or 1598_._295_._peg_._800

succinoglycan biosynthesis
1. UDP galactose:undecaprenyl-phosphate galactose phosphotransferase (rxn01119_c), EC 2.7.8.6
   UDP-galactose + Undecaprenylphosphate <=> UMP + alpha-D-Galactosyl-diphosphoundecaprenol  (cytosol)
   Genes: 1598_._295_._peg_._1570 or 1598_._295_._peg_._2275

DDT degradation
1. rxn06905 (rxn06905_c), EC 3.7.1.-
   H2O + 6-Oxo-2-hydroxy-7-(4'-chlorophenyl)-3,8,8-trichloroocta-2E,4E,7E- trienoate <=> H+ + 2-(4'-Chlorophenyl)-3,3-dichloropropenoate + 2-Hydroxy-3-chloropenta-2,4-dienoate  (cytosol)
   Genes: 1598_._295_._peg_._1687

superpathway of chorismate metabolism
1. GTP 7,8-8,9-dihydrolase (rxn00299_c), EC 3.5.4.16
   H2O + GTP => Formate + H+ + 7,8-Dihydroneopterin 3'-triphosphate  (cytosol)
   Genes: 1598_._295_._peg_._872
2. 1,4-dihydroxy-2-naphthoate octaprenyltransferase (rxn08333_c), EC 2.5.1.74
   1-4-Dihydroxy-2-naphthoate + Farnesylfarnesylgeraniol => CO2 + PPi + 2-Demethylmenaquinol 8  (cytosol)

Chloroalkane and chloroalkene degradation
1. trans-3-Chloro-2-propene-1-ol:NAD+ oxidoreductase (rxn14054_c), EC 1.1.1.1
   NAD + trans-3-Chloro-2-propene-1-ol <=> NADH + H+ + 3-Chloroallyl aldehyde  (cytosol)
   Genes: 1598_._295_._peg_._1117 or 1598_._295_._peg_._316 or 1598_._295_._peg_._800
2. cis-3-Chloro-2-propene-1-ol:NAD+ oxidoreductase (rxn14089_c), EC 1.1.1.1
   NAD + cis-3-Chloro-2-propene-1-ol <=> NADH + H+ + cis-3-Chloroallyl aldehyde  (cytosol)
   Genes: 1598_._295_._peg_._1117 or 1598_._295_._peg_._316 or 1598_._295_._peg_._800

Flavone and flavonol biosynthesis
1. S-Adenosyl-L-methionine:5,7,4'-trihydroxyflavone 4'-O-methyltransferase (rxn02548_c), EC 2.1.1.75
   S-Adenosyl-L-methionine + Apigenin <=> S-Adenosyl-homocysteine + H+ + Acacetin  (cytosol)
   Genes: 1598_._295_._peg_._405

rubber biosynthesis
1. Farnesyl diphosphate:Isopentenyl diphosphate farnesyl cistransferase (rxn03843_c), EC 2.5.1.-
   Isopentenyldiphosphate + Farnesyldiphosphate => PPi + H+ + trans,trans,cis-Geranylgeranyl diphosphate  (cytosol)
   Genes: 1598_._295_._peg_._1432

beta-Alanine metabolism
1. beta-alanyl-CoA ammonia-lyase (acryloyl-CoA-forming) (rxn02182_c), EC 4.3.1.6
   beta-Alanyl-CoA <=> NH3 + Acrylyl-CoA  (cytosol)
   Genes: 1598_._295_._peg_._1910

Nitrogen metabolism
1. nitrite:NADP+ oxidoreductase (rxn00572_c), EC 1.7.1.2, 1.7.1.3
   H2O + NADP + Nitrite <=> NADPH + H+ + Nitrate  (cytosol)
   Genes: 1598_._295_._peg_._342

sophoraflavanone G biosynthesis
1. dimethylallyl-diphosphate:leachianone-G 2''-dimethylallyltransferase (rxn14090_c), EC 2.5.1.71
   DMAPP + Leachianone G <=> PPi + H+ + Sophoraflavanone G  (cytosol)
   Genes: 1598_._295_._peg_._1076

heterolactic fermentation
1. rxn11040 (rxn11040_c), EC 1.1.1.343, 1.1.1.44
   NAD + 6-Phospho-D-gluconate <=> NADH + CO2 + D-Ribulose5-phosphate  (cytosol)
   Genes: 1598_._295_._peg_._1737

ATP biosynthesis
1. F(1)-ATPase (rxn10042_c), EC 3.6.3.14, 7.1.2.2
   ADP [cytosol] + Phosphate [cytosol] + 4 H+ [extracellular] <=> H2O [cytosol] + ATP [cytosol] + 3 H+ [cytosol]
   Genes: 1598_._295_._peg_._1631 and 1598_._295_._peg_._1632 and 1598_._295_._peg_._1633 and 1598_._295_._peg_._1634

adenosylcobalamin biosynthesis II (aerobic)
1. S-adenosyl-L-methionine:uroporphyrinogen-III C-methyltransferase (rxn05005_c), EC 2.1.1.107
   S-Adenosyl-L-methionine + UroporphyrinogenIII <=> S-Adenosyl-homocysteine + H+ + Precorrin 1  (cytosol)
   Genes: 1598_._295_._peg_._1684
2. S-adenosyl-L-methionine:precorrin-1 C-methyltransferase (rxn05006_c), EC 2.1.1.107
   S-Adenosyl-L-methionine + Precorrin 1 <=> S-Adenosyl-homocysteine + Precorrin 2  (cytosol)
   Genes: 1598_._295_._peg_._1684

D-Alanine metabolism
1. alanine racemase (rxn00283_c), EC 5.1.1.1
   L-Alanine <=> D-Alanine  (cytosol)
   Genes: 1598_._295_._peg_._144 or 1598_._295_._peg_._382
2. D-AlanineD-Alanine ligase (ADP-forming) (rxn00851_c), EC 6.3.2.4
   ATP + 2 D-Alanine => ADP + Phosphate + H+ + Ala-Ala  (cytosol)

Dioxin degradation
1. 2-Hydroxy-6-oxo-(2'-aminophenyl)-hexa-2,4-dienoate benzoylhydrolase (rxn03666_c), EC 3.7.1.-, 3.7.1.13
   H2O + 2-Hydroxy-6-oxo-(2'-aminophenyl)-hexa-2,4-dienoate <=> H+ + Anthranilate + Oxopent-4-enoate  (cytosol)
   Genes: 1598_._295_._peg_._1687

Lipopolysaccharide biosynthesis
1. CTP:3-deoxy-D-manno-octulosonate cytidylyltransferase (rxn02405_c), EC 2.7.7.38
   CTP + KDO => PPi + H+ + CMP-KDO  (cytosol)
   Genes: 1598_._295_._peg_._1431

superpathway of methylglyoxal degradation
1. D-lactate dehydrogenase (rxn08783_c), EC 1.1.-.-, 1.1.2.4, 1.1.5.-
   D-Lactate + Ubiquinone-8 => Pyruvate + Ubiquinol-8  (cytosol)
   Genes: 1598_._295_._peg_._1437 or 1598_._295_._peg_._485 or 1598_._295_._peg_._544 or 1598_._295_._peg_._995

aerobic respiration I (cytochrome c)
1. dihydronicotinamide adenine dinucleotide-coenzyme Q reductase (rxn08975_c), EC 1.6.5.2, 1.6.5.3, 1.6.5.9
   NADH + H+ + Ubiquinone-8 => NAD + Ubiquinol-8  (cytosol)
   Genes: 1598_._295_._peg_._1351

dibenzothiophene desulfurization
1. 2'-hydroxybiphenyl-2-sulfinate sulfohydrolase (rxn05060_c), EC 3.13.1.3
   H2O + 2'-Hydroxybiphenyl-2-sulfinate <=> Sulfite + 2-Biphenylol  (cytosol)
   Genes: 1598_._295_._peg_._354

Toluene degradation
1. (3S)-3-Hydroxyacyl-CoA:NAD+ oxidoreductase (rxn03860_c), EC 1.1.1.35
   NAD + (Hydroxymethylphenyl)succinyl-CoA <=> NADH + H+ + Benzoylsuccinyl-CoA  (cytosol)
   Genes: 1598_._295_._peg_._2043

Carotenoid biosynthesis
1. violaxanthin-neoxanthin isomerase (epoxide-opening) (rxn04757_c), EC 5.3.99.9
   Violaxanthin <=> Neoxanthin  (cytosol)
   Genes: 1598_._295_._peg_._373 or 1598_._295_._peg_._422
2. violaxanthin-neoxanthin isomerase (epoxide-opening) (rxn04760_c), EC 5.3.99.9
   9'-cis-Neoxanthin <=> 9-cis-Violaxanthin  (cytosol)
   Genes: 1598_._295_._peg_._373 or 1598_._295_._peg_._422

Cyanoamino acid metabolism
1. (Z)-phenylacetaldehyde-oxime hydro-lyase (rxn07454_c), EC 4.99.1.7
   (Z)-Phenylacetaldehyde oxime <=> H2O + Benzyl cyanide  (cytosol)
   Genes: 1598_._295_._peg_._144

Metabolism of xenobiotics by cytochrome P450
1. Trichloroethanol:NAD+ oxidoreductase (rxn04908_c), EC 1.1.1.1
   NADH + H+ + Chloral hydrate <=> H2O + NAD + Trichloroethanol  (cytosol)
   Genes: 1598_._295_._peg_._1117 or 1598_._295_._peg_._316 or 1598_._295_._peg_._800

Glycosphingolipid biosynthesis - ganglio series
1. CMP-N-acetylneuraminate:alpha-N-acetylneuraminyl-2,3-beta-D-galactoside alpha-2,8-N-acetylneuraminyltransferase (rxn06735_c), EC 2.4.99.8
   CMP-N-acetylneuraminate + GM3 <=> CMP + H+ + GD3  (cytosol)
   Genes: 1598_._295_._peg_._1204

Zeatin biosynthesis
1. 2-Isopentenyl-diphosphate:ATP delta2-isopentenyltransferase (rxn07841_c), EC 2.5.1.-, 2.5.1.112
   ATP + DMAPP <=> PPi + H+ + Isopentenyl-ATP  (cytosol)
   Genes: 1598_._295_._peg_._875
2. 2-Isopentenyl-diphosphate:ADP delta2-isopentenyltransferase (rxn07842_c), EC 2.5.1.-, 2.5.1.112
   ADP + DMAPP <=> PPi + H+ + Isopentenyl-ADP  (cytosol)
   Genes: 1598_._295_._peg_._875

L-lysine biosynthesis V
1. rxn04658 (rxn04658_c), EC 1.2.1.-
   NADPH + H+ + N2-Acetyl-L-aminoadipyl-delta-phosphate => NADP + Phosphate + N2-Acetyl-L-aminoadipate semialdehyde  (cytosol)
   Genes: 1598_._295_._peg_._1490

Drug metabolism - other enzymes
1. 5-fluorouridine monophosphate:diphosphate phospho-alpha-D-ribosyl-transferase (rxn11759_c), EC 2.4.2.10
   PRPP + 5-FU <=> PPi + 5-Fluorouridine monophosphate  (cytosol)
   Genes: 1598_._295_._peg_._417
2. 5'-deoxy-5-fluorocytidine aminohydrolase (rxn11749_c), EC 3.5.4.5
   H2O + H+ + 5'-Deoxy-5-fluorocytidine <=> NH3 + Doxifluridine  (cytosol)
   Genes: 1598_._295_._peg_._1201

Styrene degradation
1. AMID5 (rxn03839_c), EC 3.5.1.4
   H2O + Acrylamide => NH3 + Acrylate  (cytosol)
   Genes: 1598_._295_._peg_._1298

C5-Branched dibasic acid metabolism
1. methyloxaloacetate carboxy-lyase (2-oxobutanoate-forming) (rxn00736_c), EC 4.1.1.3
   CO2 + 2-Oxobutyrate <=> H+ + Methyloxaloacetate  (cytosol)
   Genes: 1598_._295_._peg_._673

sedoheptulose bisphosphate bypass
1. ATP:Sedoheptulose 7-phosphate 1-phosphotransferase (rxn01343_c), EC 2.7.1.11
   ATP + Sedoheptulose7-phosphate <=> ADP + H+ + Sedoheptulose 1,7-bisphosphate  (cytosol)
   Genes: 1598_._295_._peg_._313 or 1598_._295_._peg_._862

pentose phosphate pathway (oxidative branch) I
1. D-glucose-6-phosphate:NADP+ 1-oxidoreductase (rxn00604_c), EC 1.1.1.363, 1.1.1.49
   NADP + D-glucose-6-phosphate <=> NADPH + H+ + 6-phospho-D-glucono-1-5-lactone  (cytosol)
   Genes: 1598_._295_._peg_._1736

2'-deoxymugineic acid phytosiderophore biosynthesis
1. S-adenosyl-L-methionine:S-adenosyl-L-methionine 3-amino-3-carboxypropyltransferase (rxn00055_c), EC 2.5.1.43
   3 S-Adenosyl-L-methionine <=> 4 H+ + 3 5-Methylthioadenosine + Nicotianamine  (cytosol)
   Genes: 1598_._295_._peg_._99

superpathway of pentose and pentitol degradation
1. D-Arabinonate hydro-lyase (rxn02172_c), EC 4.2.1.5
   D-Arabinonate <=> H2O + 2-Dehydro-3-deoxy-D-xylonate  (cytosol)
   Genes: 1598_._295_._peg_._1103

L-isoleucine degradation I
1. (S)-3-methyl-2-oxopentanoate:NAD+ 2-oxidoreductase (CoA-methylbutanoylating) (rxn02269_c), EC 1.2.1.-, 1.2.1.25
   NAD + CoA + 3MOP => NADH + CO2 + 2-Methylbutyryl-CoA  (cytosol)

poly(ribitol phosphate) wall teichoic acid biosynthesis I (B. subtilis)
1. UDP-N-acetyl-D-mannosamine:N-acetyl-beta-D-glucosaminyldiphosphoundecaprenol beta-1,4-N-acetylmannosaminyltransferase (rxn03852_c), EC 2.4.1.187
   UDP-N-acetyl-D-mannosamine + Undecaprenyl diphospho N-acetyl-glucosamine => UDP + N-Acetyl-beta-D-mannosaminyl-1,4-N-acetyl-D- glucosaminyldiphosphoundecaprenol  (cytosol)

Valine, leucine and isoleucine biosynthesis
1. L-Isoleucine:NAD+ oxidoreductase(deaminating) (rxn01573_c), EC 1.4.1.9
   H2O + NAD + L-Isoleucine => NADH + NH3 + H+ + 3MOP  (cytosol)

enterobacterial common antigen biosynthesis
1. UDP-N-acetyl-D-glucosamine:undecaprenyl-phosphate N-acetyl-D-glucosamine phosphotransferase (rxn08040_c), EC 2.7.8.33
   UDP-N-acetylglucosamine + Undecaprenylphosphate => UMP + Undecaprenyl diphospho N-acetyl-glucosamine  (cytosol)